myb71 (jotech/gapseq): PYR-TO-BUT-NADPH
Organism: an organism or community that the file does not name
3 reactions and 15 genes.

1. (S)-3-Hydroxybutanoyl-CoA:NADP+ oxidoreductase (rxn01452_c0), EC 1.1.1.157
   H+ + NADPH + Acetoacetyl-CoA => NADP + (S)-3-Hydroxybutyryl-CoA  (cytosol)
   Genes: MYb71_1_2416 or MYb71_1_938

2. (S)-3-Hydroxybutanoyl-CoA:NADP+ oxidoreductase (rxn03861_c0), EC 1.1.1.157
   2 H+ + NADPH + Acetoacetyl-CoA => NADP + 3-Hydroxybutanoyl-CoA  (cytosol)
   Genes: MYb71_1_1417 or MYb71_1_1964 or MYb71_1_199 or MYb71_1_2416 or MYb71_1_507 or MYb71_1_872 or MYb71_1_938 or MYb71_2_1230 or MYb71_2_1234 or MYb71_2_1408 or MYb71_2_1630 or MYb71_2_1886 or MYb71_2_2086 or MYb71_2_815 or MYb71_2_86

3. (S)-3-hydroxyacyl-CoA:NAD+ oxidoreductase (rxn04750_c0), EC 1.1.1.35
   H+ + NADH + 3-Oxoadipyl-CoA => NAD + (3S)-3-Hydroxyadipyl-CoA  (cytosol)
   Genes: MYb71_1_2416 or MYb71_1_938 or MYb71_2_1230 or MYb71_2_815

Genes: MYb71_1_2416, MYb71_1_938, MYb71_1_1417, MYb71_1_1964, MYb71_1_199, MYb71_1_507, MYb71_1_872, MYb71_2_1230, MYb71_2_1234, MYb71_2_1408, MYb71_2_1630, MYb71_2_1886, MYb71_2_2086, MYb71_2_815, MYb71_2_86